Pentose and glucuronate interconversions in Escherichia coli KTE65
Subsystem of AGORA2 Escherichia coli KTE65, a genome-scale metabolic model of Escherichia coli KTE65, version 2.01. It holds 30 reactions and 57 genes.

1. 2-dehydro-3-deoxy-D-pentonate aldolase (2DDPENGAL)
   2-Dehydro-3-deoxy-L-pentonate ⇌ glycolaldehyde + Pyruvate  (cytosol)
   Genes: WP_001116472.1 or WP_001198717.1

2. 2-Dehydro-3-deoxy-D-fuconate glycolaldehyde (DHDOFGA)
   2-Dehydro-3-deoxy-D-fuconate ⇌ (R)-lactaldehyde + Pyruvate  (cytosol)
   Genes: WP_001198717.1 or WP_001116472.1

3. lacaldehyde reductase (R-propane-1,2-diol forming) (LCARR), EC 1.1.1.77
   H+ + (R)-lactaldehyde + NADH ⇌ (R)-propane-1,2-diol + NAD+  (cytosol)
   Genes: A1U3_RS10185 or WP_001363011.1

4. arabinose-5-phosphate isomerase (A5PISO), EC 5.3.1.13
   D-ribulose 5-phosphate(2-) ⇌ D-Arabinose 5-phosphate  (cytosol)
   Genes: (A1U3_RS07780 or A1U3_RS09050 or A1U3_RS09980) or A1U3_RS09830

5. ATP:D-arabinose 5-phosphotransferase (ARABDPT)
   D-Arabinose + ATP ⇌ ADP + D-Arabinose 5-phosphate + H+  (cytosol)
   Genes: A1U3_RS04450 or A1U3_RS05205

6. altronate hydrolase (ALTRH), EC 4.2.1.7
   D-Altronate → 2-Dehydro-3-deoxy-D-gluconate + H2O  (cytosol)
   Genes: A1U3_RS08250 or WP_001199373.1

7. 2-dehydro-3-deoxygluconokinase (DDGLK), EC 2.7.1.178, 2.7.1.45
   2-Dehydro-3-deoxy-D-gluconate + ATP → 2-Dehydro-3-deoxy-D-gluconate 6-phosphate + ADP + H+  (cytosol)
   Genes: A1U3_RS06115

8. 2-deoxy-D-gluconate 3-dehydrogenase (DGC3D2)
   2-Dehydro-3-deoxy-D-gluconate + NAD+ ⇌ 2,5-Diketo-3-deoxy-D-gluconate + H+ + NADH  (cytosol)
   Genes: WP_000603518.1 or A1U3_RS09835

9. L-arabinose isomerase (ARAI), EC 5.3.1.4
   L-arabinose ⇌ L-Ribulose  (cytosol)
   Genes: (A1U3_RS00705 or WP_000151734.1) or (WP_001170647.1 or A1U3_RS14065 or A1U3_RS16550)

10. 2-deoxy-D-gluconate 3-dehydrogenase (DOGDH)
   2-Deoxy-D-gluconate + NAD+ ⇌ 3-Dehydro-2-deoxy-D-gluconate + H+ + NADH  (cytosol)
   Genes: A1U3_RS09835 or WP_000603518.1

11. D ribose aldose ketose isomerase (DRIBI)
   D-ribose ⇌ D-ribulose  (cytosol)
   Genes: A1U3_RS17775

12. L-Galactono-1,4-lactone:oxygen 3-oxidoreductase (GLACOR)
   L-Galactono-1,4-lactone + O2 ⇌ L-ascorbate + Hydrogen peroxide + H+  (cytosol)
   Genes: WP_000853959.1

13. D-Gluconate:NAD+ 5-oxidoreductase (GLCNOR)
   D-gluconate + NAD+ ⇌ 5-Dehydro-D-gluconate + H+ + NADH  (cytosol)
   Genes: WP_000998695.1

14. D-Galactono-1,4-lactone hydroxyacylhydrolase (GLHAH)
   gamma-D-Galactonolactone + H2O ⇌ D-Galactonate + H+  (cytosol)
   Genes: WP_000635525.1

15. ATP:D-galacturonate 1-phosphotransferase (GLRNTPT)
   ATP + D-Galacturonate ⇌ ADP + D-Galacturonate 1-phosphate  (cytosol)
   Genes: WP_001295424.1

16. glucuronate isomerase (D-glucuronate) (GUI1), EC 5.3.1.12
   D-glucuronate ⇌ D-Fructuronate  (cytosol)
   Genes: A1U3_RS08245 or WP_000187442.1

17. Mannonate oxidoreductase (MANAO), EC 1.1.1.57
   D-Mannonate + NAD+ ⇌ D-Fructuronate + H+ + NADH  (cytosol)
   Genes: (A1U3_RS01335 or WP_000526706.1 or A1U3_RS16725 or A1U3_RS08675 or WP_001332203.1 or WP_000208180.1) or WP_001331680.1

18. glucuronate isomerase (D-galacturonate) (GUI2), EC 5.3.1.12
   D-Galacturonate ⇌ D-Tagaturonate  (cytosol)
   Genes: WP_000187442.1 or A1U3_RS08245

19. tagaturonate reductase (TAGURr), EC 1.1.1.58
   D-Altronate + NAD+ ⇌ H+ + NADH + D-Tagaturonate  (cytosol)
   Genes: A1U3_RS16850 or WP_000854637.1

20. 3-keto-L-gulonate 6-phosphate decarboxylase (KG6PDC), EC 4.1.1.85
   3-keto-L-gulonate-6-phosphate + H+ → CO2 + L-Xylulose 5-phosphate  (cytosol)
   Genes: A1U3_RS02175

21. L-ribulose-5-phosphate 3-epimerase (RB5PE), EC 5.1.3.22, 5.-.-.-
   L-Ribulose 5-phosphate ⇌ L-Xylulose 5-phosphate  (cytosol)
   Genes: 1182672.3.3637_38.peg or 1182672.3.4625_37.peg or 1182672.3.4788_38.peg

22. D-mannonate hydrolyase (MNNH), EC 4.2.1.8
   D-Mannonate → 2-Dehydro-3-deoxy-D-gluconate + H2O  (cytosol)
   Genes: A1U3_RS01340 or WP_000438591.1

23. ATP:D-ribulose-5-phosphate 1-phosphotransferase (PRKIN), EC 2.7.1.19
   ATP + D-ribulose 5-phosphate(2-) ⇌ ADP + H+ + D-Ribulose 1,5-bisphosphate  (cytosol)
   Genes: WP_001274684.1 or (A1U3_RS01055 or A1U3_RS03300)

24. L-ribulose-phosphate 4-epimerase (RBP4E), EC 5.1.3.4
   L-Ribulose 5-phosphate ⇌ D-xylulose 5-phosphate(2-)  (cytosol)
   Genes: WP_000888700.1 or A1U3_RS00710 or WP_000893156.1

25. Rhamnulokinase (RMK2), EC 2.7.1.5
   ATP + L-xylulose ⇌ ADP + H+ + L-Xylulose 1-phosphate  (cytosol)
   Genes: WP_000144110.1 or A1U3_RS04120

26. UDP-glucose 4,6-hydro-lyase (UDP-4-dehydro-6-deoxy-D-glucose-forming) (UDPG46HL)
   UDPglucose ⇌ H2O + UDP-4-dehydro-6-deoxy-D-glucose  (cytosol)
   Genes: WP_000438591.1 or A1U3_RS01340

27. UDPglucoseNAD+ oxidoreductase (UDPGDr), EC 1.1.1.22
   H2O + 2 NAD+ + UDPglucose ⇌ 3 H+ + 2 NADH + UDP-D-glucuronate  (cytosol)
   Genes: A1U3_RS14160 or WP_000704860.1

28. xylose isomerase (XYLI1), EC 5.3.1.5
   aldehydo-D-xylose ⇌ D-xylulose  (cytosol)
   Genes: (A1U3_RS05940 or WP_001149592.1) or (WP_000789981.1 or A1U3_RS03460)

29. 3-Dehydro-L-gulonate:NAD+ 2-oxidoreductase (3DGUR), EC 1.1.1.130
   3-dehydro-L-gulonate + NADP+ ⇌ (4R,5S)-4,5,6-trihydroxy-2,3-dioxohexanoate + H+ + NADPH  (cytosol)
   Genes: A1U3_RS05890 or A1U3_RS05890

30. 2,3 dioxo-L-gulonate reductase (DOGULNR), EC 1.1.1.-
   (4R,5S)-4,5,6-trihydroxy-2,3-dioxohexanoate + H+ + NADH → 3-dehydro-L-gulonate + NAD+  (cytosol)
   Genes: A1U3_RS05890 or A1U3_RS05890

Genes: WP_001116472.1, WP_001198717.1, A1U3_RS05890, A1U3_RS07780, A1U3_RS09050, A1U3_RS09980, A1U3_RS09830, A1U3_RS08250, WP_001199373.1, A1U3_RS04450, A1U3_RS05205, A1U3_RS00705, WP_000151734.1, WP_001170647.1, A1U3_RS14065, A1U3_RS16550, A1U3_RS06115, WP_000603518.1, A1U3_RS09835, A1U3_RS17775, WP_000853959.1, WP_000998695.1, WP_000635525.1, WP_001295424.1, A1U3_RS08245, WP_000187442.1, A1U3_RS02175, A1U3_RS10185, WP_001363011.1, A1U3_RS01335, WP_000526706.1, A1U3_RS16725, A1U3_RS08675, WP_001332203.1, WP_000208180.1, WP_001331680.1, A1U3_RS01340, WP_000438591.1, WP_001274684.1, A1U3_RS01055, A1U3_RS03300, 1182672.3.3637_38.peg, 1182672.3.4625_37.peg, 1182672.3.4788_38.peg, WP_000888700.1, A1U3_RS00710, WP_000893156.1, WP_000144110.1, A1U3_RS04120, A1U3_RS16850, WP_000854637.1, A1U3_RS14160, WP_000704860.1, A1U3_RS05940, WP_001149592.1, WP_000789981.1, A1U3_RS03460